# Cardiolipin Biosynthesis CL(15:0/15:0/16:0/18:3(9Z,12Z,15Z)) (SMP0097684, PW098707)

Organism: Drosophila melanogaster
Category: Metabolite Pathway / Metabolic

## Summary
Cardiolipin (CL) is an important component of the inner mitochondrial membrane where it constitutes about 20% of the total lipid composition. It is essential for the optimal function of numerous enzymes that are involved in mitochondrial energy metabolism (Wikipedia). Cardiolipin biosynthesis occurs mainly in the mitochondria, but there also exists an alternative synthesis route for CDP-diacylglycerol that takes place in the endoplasmic reticulum. This second route may supplement this pathway. All membrane-localized enzymes are coloured dark green in the image. First, dihydroxyacetone phosphate (or glycerone phosphate) from glycolysis is used by the cytosolic enzyme glycerol-3-phosphate dehydrogenase [NAD(+)] to synthesize sn-glycerol 3-phosphate. Second, the mitochondrial outer membrane enzyme glycerol-3-phosphate acyltransferase esterifies an acyl-group to the sn-1 position of sn-glycerol 3-phosphate to form 1-acyl-sn-glycerol 3-phosphate (lysophosphatidic acid or LPA). Third, the enzyme 1-acyl-sn-glycerol-3-phosphate acyltransferase converts LPA into phosphatidic acid (PA or 1,2-diacyl-sn-glycerol 3-phosphate) by esterifying an acyl-group to the sn-2 position of the glycerol backbone. PA is then transferred to the inner mitochondrial membrane to continue cardiolipin synthesis. Fourth, magnesium-dependent phosphatidate cytidylyltransferase catalyzes the conversion of PA into CDP-diacylglycerol. Fifth, CDP-diacylglycerol--glycerol-3-phosphate 3-phosphatidyltransferase synthesizes phosphatidylglycerophosphate (PGP). Sixth, phosphatidylglycerophosphatase and protein-tyrosine phosphatase dephosphorylates PGP to form phosphatidylglycerol (PG). Last, cardiolipin synthase catalyzes the synthesis of cardiolipin by transferring a phosphatidyl group from a second CDP-diacylglycerol to PG. It requires a divalent metal cation cofactor.

## Proteins
Phosphatidate cytidylyltransferase (CdsA-RA, B6IDT4); BcDNA.GH07066 (mino, Q9Y137); 1-acyl-sn-glycerol-3-phosphate acyltransferase (Agpat1, Q9VYJ4); Glycerol-3-phosphate dehydrogenase [NAD(+)], cytoplasmic (Gpdh, Q9VML0); CDP-diacylglycerol--glycerol-3-phosphate 3-phosphatidyltransferase (PL D, Q9VE36); Phosphatidylglycerophosphatase and protein-tyrosine phosphatase 1 (PTPMT1, Q9VCI6); Probable cardiolipin synthase (CMP-forming) (CLS, Q9VBN4)

## Metabolites
CDP-DG(15:0/15:0); CDP-DG(16:0/18:3(9Z,12Z,15Z)); CL(15:0/15:0/16:0/18:3(9Z,12Z,15Z)); Coenzyme A; Cytidine monophosphate; Cytidine triphosphate; Dihydroxyacetone phosphate; Glycerol 3-phosphate; Hydrogen Ion; LPA(15:0/0:0); NAD; NADH; PA(15:0/15:0); PG(15:0/15:0); PGP(15:0/15:0); Pentadecanoyl-CoA; Phosphate; Pyrophosphate; Water

## Steps
1. NADH + Dihydroxyacetone phosphate + Hydrogen Ion => NAD + Glycerol 3-phosphate; catalysed by Glycerol-3-phosphate dehydrogenase [NAD(+)], cytoplasmic (Gpdh)
2. Pentadecanoyl-CoA + Glycerol 3-phosphate => Coenzyme A + LPA(15:0/0:0); catalysed by BcDNA.GH07066 (mino)
3. Pentadecanoyl-CoA + LPA(15:0/0:0) => Coenzyme A + PA(15:0/15:0); catalysed by 1-acyl-sn-glycerol-3-phosphate acyltransferase (Agpat1)
4. Transport: PA(15:0/15:0) [Mitochondrial Outer Membrane] => PA(15:0/15:0) [Mitochondrial Inner Membrane]
5. Cytidine triphosphate + PA(15:0/15:0) => CDP-DG(15:0/15:0) + Pyrophosphate; catalysed by Phosphatidate cytidylyltransferase (CdsA-RA); EC 2.7.7.41
6. CDP-DG(15:0/15:0) + Glycerol 3-phosphate => Cytidine monophosphate + PGP(15:0/15:0); catalysed by CDP-diacylglycerol--glycerol-3-phosphate 3-phosphatidyltransferase (PL D); EC 2.7.8.5
7. Water + PGP(15:0/15:0) => PG(15:0/15:0) + Phosphate; catalysed by Phosphatidylglycerophosphatase and protein-tyrosine phosphatase 1 (PTPMT1)
8. CDP-DG(16:0/18:3(9Z,12Z,15Z)) + PG(15:0/15:0) => Cytidine monophosphate + CL(15:0/15:0/16:0/18:3(9Z,12Z,15Z)); catalysed by Probable cardiolipin synthase (CMP-forming) (CLS)

## Linked pathways
Glycolysis via Dihydroxyacetone phosphate

## References
PMID 21676256, PMID 22409430, PMID 21985965, PMID 10731132, PMID 12537568, PMID 12537572